One subsystem of AGORA2 Escherichia coli EC1864, a genome-scale metabolic model of Escherichia coli EC1864, version 2.01: 4 reactions and 8 genes.

- Geranyl diphosphate + H2O ⇌ (3R)-Linalool + Diphosphate in the cytosol. geranyl-diphosphate diphosphate-lyase [(3R)-linalool-forming], encoded by ECEC1864_RS19230 or WP_000424181.1.
- H2O + NAD+ + trans-Citral ⇌ Geranic acid + 2 H+ + NADH in the cytosol. geranial:NAD+ oxidoreductase, encoded by WP_000799956.1 or ECEC1864_RS04865.
- 3-Hydroxy-5-methylhex-4-enoyl-CoA + NAD+ ⇌ 5-Methyl-3-oxo-4-hexenoyl-CoA + H+ + NADH in the cytosol. 3-hydroxy-5-methylhex-4-enoyl-CoA:NAD+ oxidoreductase, encoded by ECEC1864_RS02440 or ECEC1864_RS10130.
- 3-Hydroxy-3-(4-methylpent-3-en-1-yl)glutaryl-CoA ⇌ 7-Methyl-3-oxo-6-octenoyl-CoA + Acetate in the cytosol. 3-hydroxy-3-(4-methylpent-3-en-1-yl)glutaryl-CoA acetate-lyase, encoded by ECEC1864_RS05740 or WP_000224714.1.

Subsystem: Geraniol degradation